Path2Models BMID000000141371: Isoquinoline alkaloid biosynthesis
Organism: Nitrosococcus watsoni (strain C-113)
2 reactions and 3 genes.
The model assigns no subsystems; reactions are grouped by the KEGG pathway of their KEGG reaction, so a group may be only a fragment of its pathway. Arrows are two-way because the pipeline did not curate directions.

1. L-tyrosine:2-oxoglutarate aminotransferase (MNXR32524_i), EC 2.6.1.1, 2.6.1.5, 2.6.1.57, 2.6.1.9
   2-oxoglutarate + L-tyrosine zwitterion <=> 3-(4-hydroxyphenyl)pyruvate + L-glutamate  (intracellular)
   Genes: Nwat_1881 or Nwat_0175 or Nwat_0311

2. L-Tyrosine:oxygen oxidoreductase (deaminating) (MNXR14134_i), EC 1.4.3.2
   H(+) + H2O + dioxygen + L-tyrosine zwitterion <=> H(+) + NH4(+) + 3-(4-hydroxyphenyl)pyruvate + hydrogen peroxide  (intracellular)
   Genes: Nwat_0175 or Nwat_0311 or Nwat_1881

Genes: Nwat_1881, Nwat_0175, Nwat_0311